# Carbon metabolism - Burkholderia mallei BMQ
KEGG pathway bmaq01200
Organism: Burkholderia mallei BMQ (Prokaryotes > Bacteria > Betaproteobacteria > Burkholderia)
Projected from a reference pathway through KEGG orthologs, so not all of it need apply to this organism.
Class: Pathway map

Carbon metabolism is the most basic aspect of life. This map presents an overall view of central carbon metabolism, where the number of carbons is shown for each compound denoted by a circle, excluding a cofactor (CoA, CoM, THF, or THMPT) that is replaced by an asterisk. The map contains carbon utilization pathways of glycolysis (map00010), pentose phosphate pathway (map00030), and citrate cycle (map00020), and six known carbon fixation pathways (map00710 and map00720) as well as some pathways of methane metabolism (map00680). The six carbon fixation pathways are: (1) reductive pentose phosphate cycle (Calvin cycle) in plants and cyanobacteria that perform oxygenic photosynthesis, (2) reductive citrate cycle in photosynthetic green sulfur bacteria and some chemolithoautotrophs, (3) 3-hydroxypropionate bi-cycle in photosynthetic green nonsulfur bacteria, two variants of 4-hydroxybutyrate pathways in Crenarchaeota called (4) hydroxypropionate-hydroxybutyrate cycle and (5) dicarboxylate-hydroxybutyrate cycle, and (6) reductive acetyl-CoA pathway in methanogenic bacteria.

Glycolysis (Embden-Meyerhof pathway), glucose => pyruvate (module M00001, complete in this genome):
(1) alpha-D-Glucose => alpha-D-Glucose 6-phosphate. ATP + alpha-D-Glucose <=> ADP + alpha-D-Glucose 6-phosphate (R01786, EC 2.7.1.2). Catalysed by glucokinase: glk (DM76_2310).
(2) alpha-D-Glucose 6-phosphate <=> D-Fructose 6-phosphate (R13199, EC 5.3.1.9). Catalysed by glucose-6-phosphate isomerase: DM76_65.
(3) D-Fructose 6-phosphate => D-Fructose 1,6-bisphosphate. ATP + D-Fructose 6-phosphate <=> ADP + D-Fructose 1,6-bisphosphate (R00756, EC 2.7.1.11). Catalysed by 6-phosphofructokinase 2: DM76_4287.
(4) D-Fructose 1,6-bisphosphate <=> Glycerone phosphate + D-Glyceraldehyde 3-phosphate (R01068, EC 4.1.2.13). Catalysed by fructose-bisphosphate aldolase, class II: fba (DM76_1670).
(5) Glycerone phosphate <=> D-Glyceraldehyde 3-phosphate. D-Glyceraldehyde 3-phosphate <=> Glycerone phosphate (R01015, EC 5.3.1.1). Catalysed by triosephosphate isomerase (TIM): tpiA (DM76_2589).
(6) D-Glyceraldehyde 3-phosphate <=> 3-Phospho-D-glyceroyl phosphate. D-Glyceraldehyde 3-phosphate + Orthophosphate + NAD+ <=> 3-Phospho-D-glyceroyl phosphate + NADH + H+ (R01061, EC 1.2.1.12). Catalysed by glyceraldehyde 3-phosphate dehydrogenase (phosphorylating): gap (DM76_643).
(7) 3-Phospho-D-glyceroyl phosphate <=> 3-Phospho-D-glycerate. ATP + 3-Phospho-D-glycerate <=> ADP + 3-Phospho-D-glyceroyl phosphate (R01512, EC 2.7.2.3). Catalysed by phosphoglycerate kinase: DM76_1668.
(8) 3-Phospho-D-glycerate <=> 2-Phospho-D-glycerate. 2-Phospho-D-glycerate <=> 3-Phospho-D-glycerate (R01518, EC 5.4.2.11). Catalysed by 2,3-bisphosphoglycerate-dependent phosphoglycerate mutase: gpmA (DM76_801); 2,3-bisphosphoglycerate-dependent phosphoglycerate mutase: DM76_1411.
(9) 2-Phospho-D-glycerate <=> Phosphoenolpyruvate. 2-Phospho-D-glycerate <=> Phosphoenolpyruvate + H2O (R00658, EC 4.2.1.11). Catalysed by enolase 1/2/3: eno (DM76_306).
(10) Phosphoenolpyruvate => Pyruvate. ATP + Pyruvate <=> ADP + Phosphoenolpyruvate (R00200, EC 2.7.1.40). Catalysed by pyruvate kinase: pyk (DM76_1669).

Citrate cycle (TCA cycle, Krebs cycle) (module M00009, complete in this genome):
(1) Acetyl-CoA + Oxaloacetate <=> Citrate. Citrate + CoA <=> Acetyl-CoA + H2O + Oxaloacetate (R00351, EC 2.3.3.1, 2.3.3.5). Catalysed by citrate synthase: DM76_1486, gltA (DM76_4017); 2-methylcitrate synthase: DM76_4611.
(2) Citrate => Isocitrate. Citrate <=> cis-Aconitate + H2O (R01325, EC 4.2.1.3). Catalysed by aconitate hydratase: acnA (DM76_4028). Then: Isocitrate <=> cis-Aconitate + H2O (R01900, EC 4.2.1.3). Catalysed by aconitate hydratase: acnA. Alternatively: Citrate <=> Isocitrate (R01324, EC 4.2.1.3). Catalysed by aconitate hydratase: acnA.
(3) Isocitrate => 2-Oxoglutarate. Isocitrate + NADP+ <=> Oxalosuccinate + NADPH + H+ (R01899, EC 1.1.1.42). Catalysed by isocitrate dehydrogenase: icd (DM76_1753). Then: Oxalosuccinate <=> 2-Oxoglutarate + CO2 (R00268, EC 1.1.1.42). Catalysed by isocitrate dehydrogenase: icd. Alternatively: Isocitrate + NADP+ <=> 2-Oxoglutarate + CO2 + NADPH + H+ (R00267, EC 1.1.1.42). Catalysed by isocitrate dehydrogenase: icd.
(4) 2-Oxoglutarate + Enzyme N6-(lipoyl)lysine => [Dihydrolipoyllysine-residue succinyltransferase] S-succinyldihydrolipoyllysine. 2-Oxoglutarate + Thiamin diphosphate <=> 3-Carboxy-1-hydroxypropyl-ThPP + CO2 (R00621, EC 1.2.4.2). Catalysed by 2-oxoglutarate dehydrogenase E1 component: sucA (DM76_3074). Then: 3-Carboxy-1-hydroxypropyl-ThPP + Enzyme N6-(lipoyl)lysine <=> [Dihydrolipoyllysine-residue succinyltransferase] S-succinyldihydrolipoyllysine + Thiamin diphosphate (R03316, EC 1.2.4.2). Catalysed by 2-oxoglutarate dehydrogenase E1 component: sucA. Alternatively: 2-Oxoglutarate + Enzyme N6-(lipoyl)lysine <=> [Dihydrolipoyllysine-residue succinyltransferase] S-succinyldihydrolipoyllysine + CO2 (R01700, EC 1.2.4.2). Catalysed by 2-oxoglutarate dehydrogenase E1 component: sucA.
(5) [Dihydrolipoyllysine-residue succinyltransferase] S-succinyldihydrolipoyllysine => Succinyl-CoA + Enzyme N6-(dihydrolipoyl)lysine. Succinyl-CoA + Enzyme N6-(dihydrolipoyl)lysine <=> CoA + [Dihydrolipoyllysine-residue succinyltransferase] S-succinyldihydrolipoyllysine (R02570, EC 2.3.1.61). Catalysed by 2-oxoglutarate dehydrogenase E2 component (dihydrolipoamide succinyltransferase): sucB (DM76_3075).
(6) Enzyme N6-(dihydrolipoyl)lysine => Enzyme N6-(lipoyl)lysine. Enzyme N6-(dihydrolipoyl)lysine + NAD+ <=> Enzyme N6-(lipoyl)lysine + NADH + H+ (R07618, EC 1.8.1.4). Catalysed by dihydrolipoyl dehydrogenase: lpdA (DM76_2214), lpdA (DM76_3076), lpdA (DM76_4486).
(7) Succinyl-CoA <=> Succinate. ATP + Succinate + CoA <=> ADP + Orthophosphate + Succinyl-CoA (R00405, EC 6.2.1.5). Catalysed by succinyl-CoA synthetase alpha subunit: sucD (DM76_1646); succinyl-CoA synthetase beta subunit: sucC (DM76_1647). Alternatively: Succinyl-CoA + Acetate <=> Acetyl-CoA + Succinate (R10343, EC 2.8.3.18). Catalysed by succinyl-CoA:acetate CoA-transferase: DM76_4715.
(8) Succinate <=> Fumarate. Quinone + Succinate <=> Hydroquinone + Fumarate (R02164, EC 1.3.5.1). Catalysed by succinate dehydrogenase flavoprotein subunit: sdhA (DM76_4020); succinate dehydrogenase iron-sulfur subunit: DM76_4019, DM76_4495; succinate dehydrogenase cytochrome b subunit: sdhC (DM76_4022); succinate dehydrogenase membrane anchor subunit: sdhD (DM76_4021).
(9) Fumarate <=> (S)-Malate. (S)-Malate <=> Fumarate + H2O (R01082, EC 4.2.1.2). Catalysed by fumarate hydratase, class I: DM76_4681; fumarate hydratase, class II: fumC (DM76_1862).
(10) (S)-Malate <=> Oxaloacetate. (S)-Malate + NAD+ <=> Oxaloacetate + NADH + H+ (R00342, EC 1.1.1.37). Catalysed by malate dehydrogenase: mdh (DM76_4024).

Methylcitrate cycle (module M00982, complete in this genome):
(1) Oxaloacetate + Propanoyl-CoA <=> 2-Methylcitrate. 2-Methylcitrate + CoA <=> Propanoyl-CoA + Oxaloacetate + H2O (R00931, EC 2.3.3.5). Catalysed by 2-methylcitrate synthase: DM76_4611.
(2) 2-Methylcitrate => 2-Methyl-trans-aconitate. 2-Methylcitrate <=> 2-Methyl-trans-aconitate + H2O (R11263, EC 4.2.1.117). Catalysed by 2-methylcitrate dehydratase (2-methyl-trans-aconitate forming): acnD (DM76_4612).
(3) 2-Methyl-trans-aconitate <=> (Z)-But-2-ene-1,2,3-tricarboxylate (R11264, EC 5.3.3.-). Catalysed by 2-methylaconitate isomerase: prpF (DM76_4613).
  Alternative to steps 2-3: 2-Methylcitrate => (Z)-But-2-ene-1,2,3-tricarboxylate. 2-Methylcitrate <=> (Z)-But-2-ene-1,2,3-tricarboxylate + H2O (R04424, EC 4.2.1.79). Catalysed by 2-methylcitrate dehydratase: prpD (DM76_4027), DM76_4535.
(4) (Z)-But-2-ene-1,2,3-tricarboxylate <=> (2S,3R)-3-Hydroxybutane-1,2,3-tricarboxylate. (2S,3R)-3-Hydroxybutane-1,2,3-tricarboxylate <=> (Z)-But-2-ene-1,2,3-tricarboxylate + H2O (R04425, EC 4.2.1.99). Catalysed by aconitate hydratase A / 2-methylisocitrate dehydratase: acnA.
(5) (2S,3R)-3-Hydroxybutane-1,2,3-tricarboxylate <=> Succinate. (2S,3R)-3-Hydroxybutane-1,2,3-tricarboxylate <=> Pyruvate + Succinate (R00409, EC 4.1.3.30). Catalysed by isocitrate/methylisocitrate lyase: aceA (DM76_215); methylisocitrate lyase: prpB (DM76_4610).
(6) Succinate <=> Fumarate. Reaction R02164 (sdhA, DM76_4019, DM76_4495, sdhC, sdhD), as in step 8 of module M00009.
(7) Fumarate <=> (S)-Malate. Reaction R01082 (DM76_4681, fumC), as in step 9 of module M00009.
(8) (S)-Malate <=> Oxaloacetate. Reaction R00342 (mdh), as in step 10 of module M00009.

Pentose phosphate pathway, non-oxidative phase, fructose-6P => ribose-5P (module M00007, complete in this genome):
(1) D-Fructose 6-phosphate + D-Glyceraldehyde 3-phosphate <=> D-Erythrose 4-phosphate + D-Xylulose 5-phosphate (R01067, EC 2.2.1.1). Catalysed by transketolase: DM76_251, DM76_252, tkt (DM76_644).
(2) D-Erythrose 4-phosphate + D-Fructose 6-phosphate <=> Sedoheptulose 7-phosphate + D-Glyceraldehyde 3-phosphate. Sedoheptulose 7-phosphate + D-Glyceraldehyde 3-phosphate <=> D-Erythrose 4-phosphate + D-Fructose 6-phosphate (R08575, EC 2.2.1.2). Catalysed by transaldolase: DM76_2487.
(3) Sedoheptulose 7-phosphate + D-Glyceraldehyde 3-phosphate <=> D-Ribose 5-phosphate + D-Xylulose 5-phosphate (R01641, EC 2.2.1.1). Catalysed by transketolase: DM76_251, DM76_252, tkt.
(4) D-Xylulose 5-phosphate <=> D-Ribulose 5-phosphate. D-Ribulose 5-phosphate <=> D-Xylulose 5-phosphate (R01529, EC 5.1.3.1). Catalysed by ribulose-phosphate 3-epimerase: rpe (DM76_4813).
(5) D-Ribulose 5-phosphate <=> D-Ribose 5-phosphate. D-Ribose 5-phosphate <=> D-Ribulose 5-phosphate (R01056, EC 5.3.1.6). Catalysed by ribose 5-phosphate isomerase A: rpiA (DM76_3093); ribose 5-phosphate isomerase B: rpiB (DM76_4663).

Glyoxylate cycle (module M00012, complete in this genome):
(1) Acetyl-CoA + Oxaloacetate <=> Citrate. Reaction R00351 (DM76_1486, gltA, DM76_4611), as in step 1 of module M00009.
(2) Citrate => cis-Aconitate. Reaction R01325 (acnA), as in step 2 of module M00009.
(3) cis-Aconitate => Isocitrate. Reaction R01900 (acnA), as in step 2 of module M00009.
(4) Isocitrate => Glyoxylate. Isocitrate <=> Succinate + Glyoxylate (R00479, EC 4.1.3.1). Catalysed by isocitrate/methylisocitrate lyase: aceA.
(5) Acetyl-CoA + Glyoxylate <=> (S)-Malate. (S)-Malate + CoA <=> Acetyl-CoA + H2O + Glyoxylate (R00472, EC 2.3.3.9). Catalysed by malate synthase: aceB (DM76_219).
(6) (S)-Malate <=> Oxaloacetate. Reaction R00342 (mdh), as in step 10 of module M00009.

Entner-Doudoroff pathway, glucose-6P => glyceraldehyde-3P + pyruvate (module M00008, complete in this genome):
(1) beta-D-Glucose 6-phosphate => D-Glucono-1,5-lactone 6-phosphate. beta-D-Glucose 6-phosphate + NADP+ <=> D-Glucono-1,5-lactone 6-phosphate + NADPH + H+ (R02736, EC 1.1.1.363, 1.1.1.49). Catalysed by glucose-6-phosphate 1-dehydrogenase: zwf (DM76_2312).
(2) D-Glucono-1,5-lactone 6-phosphate => 6-Phospho-D-gluconate. D-Glucono-1,5-lactone 6-phosphate + H2O <=> 6-Phospho-D-gluconate (R02035, EC 3.1.1.31). Catalysed by 6-phosphogluconolactonase: DM76_2311; 6-phosphogluconolactonase: DM76_2501.
(3) 6-Phospho-D-gluconate => 2-Dehydro-3-deoxy-6-phospho-D-gluconate. 6-Phospho-D-gluconate <=> 2-Dehydro-3-deoxy-6-phospho-D-gluconate + H2O (R02036, EC 4.2.1.12). Catalysed by phosphogluconate dehydratase: edd (DM76_622).
(4) 2-Dehydro-3-deoxy-6-phospho-D-gluconate <=> D-Glyceraldehyde 3-phosphate + Pyruvate (R05605, EC 4.1.2.14). Catalysed by 2-dehydro-3-deoxyphosphogluconate aldolase / (4S)-4-hydroxy-2-oxoglutarate aldolase: eda (DM76_621).

Glycine cleavage system (module M00621, complete in this genome):
(1) Glycine + Lipoylprotein <=> [Protein]-S8-aminomethyldihydrolipoyllysine + CO2 (R03425, EC 1.4.4.2). Catalysed by glycine cleavage system P protein (glycine dehydrogenase): gcvP (DM76_1101).
(2) [Protein]-S8-aminomethyldihydrolipoyllysine + Tetrahydrofolate <=> Dihydrolipoylprotein + 5,10-Methylenetetrahydrofolate + Ammonia (R04125, EC 2.1.2.10). Catalysed by glycine cleavage system T protein (aminomethyltransferase): gcvT (DM76_1103).
(3) Dihydrolipoylprotein => Lipoylprotein. Dihydrolipoylprotein + NAD+ <=> Lipoylprotein + NADH + H+ (R03815, EC 1.8.1.4). Catalysed by dihydrolipoyl dehydrogenase: lpdA.
(4) From the substrate of step 2: Glycine + Tetrahydrofolate => Ammonia + 5,10-Methylenetetrahydrofolate. Glycine + Tetrahydrofolate + NAD+ <=> 5,10-Methylenetetrahydrofolate + Ammonia + CO2 + NADH + H+ (R01221, EC 1.4.1.27). Catalysed by glycine cleavage system P protein (glycine dehydrogenase): gcvP; dihydrolipoyl dehydrogenase: lpdA; glycine cleavage system T protein (aminomethyltransferase): gcvT; glycine cleavage system H protein: gcvH (DM76_1102).

Serine biosynthesis, glycerate-3P => serine (module M00020, complete in this genome):
(1) 3-Phospho-D-glycerate => 3-Phosphonooxypyruvate. 3-Phospho-D-glycerate + NAD+ <=> 3-Phosphonooxypyruvate + NADH + H+ (R01513, EC 1.1.1.95). Catalysed by D-3-phosphoglycerate dehydrogenase / 2-oxoglutarate reductase: DM76_1519.
(2) 3-Phosphonooxypyruvate => O-Phospho-L-serine. O-Phospho-L-serine + 2-Oxoglutarate <=> 3-Phosphonooxypyruvate + L-Glutamate (R04173, EC 2.6.1.52). Catalysed by phosphoserine aminotransferase: serC (DM76_1802), serC (DM76_248).
(3) O-Phospho-L-serine => L-Serine. O-Phospho-L-serine + H2O <=> L-Serine + Orthophosphate (R00582, EC 3.1.3.3). Catalysed by phosphoserine phosphatase: serB (DM76_3145).

Phosphate acetyltransferase-acetate kinase pathway, acetyl-CoA => acetate (module M00579, complete in this genome):
(1) Acetyl-CoA <=> Acetyl phosphate. Acetyl-CoA + Orthophosphate <=> CoA + Acetyl phosphate (R00230, EC 2.3.1.8). Catalysed by phosphate acetyltransferase: DM76_4285.
(2) Acetyl phosphate <=> Acetate. ATP + Acetate <=> ADP + Acetyl phosphate (R00315, EC 2.7.2.1). Catalysed by acetate kinase: ackA (DM76_4286).

Reductive pentose phosphate cycle (Calvin cycle) (module M00165, partly present):
(1) CO2 + D-Ribulose 1,5-bisphosphate => 3-Phospho-D-glycerate. Reaction R00024. No gene is listed for this step.
(2) 3-Phospho-D-glycerate <=> 3-Phospho-D-glyceroyl phosphate. Reaction R01512 (DM76_1668), as in step 7 of module M00001.
(3) 3-Phospho-D-glyceroyl phosphate <=> D-Glyceraldehyde 3-phosphate. Reaction R01061 (gap), as in step 6 of module M00001.
(4) D-Glyceraldehyde 3-phosphate <=> Glycerone phosphate. Reaction R01015 (tpiA), as in step 5 of module M00001.
(5) D-Glyceraldehyde 3-phosphate + Glycerone phosphate <=> D-Fructose 1,6-bisphosphate. Reaction R01068 (fba), as in step 4 of module M00001.
(6) D-Fructose 1,6-bisphosphate => D-Fructose 6-phosphate. D-Fructose 1,6-bisphosphate + H2O <=> D-Fructose 6-phosphate + Orthophosphate (R00762, EC 3.1.3.11). Catalysed by fructose-1,6-bisphosphatase I: DM76_1773.
(7) D-Fructose 6-phosphate + D-Glyceraldehyde 3-phosphate <=> D-Erythrose 4-phosphate + D-Xylulose 5-phosphate. Reaction R01067 (DM76_251, DM76_252, tkt), as in step 1 of module M00007.
(8) D-Erythrose 4-phosphate + Glycerone phosphate => Sedoheptulose 1,7-bisphosphate. Sedoheptulose 1,7-bisphosphate <=> Glycerone phosphate + D-Erythrose 4-phosphate (R01829, EC 4.1.2.13). Catalysed by fructose-bisphosphate aldolase, class II: fba.
(9) From the product of step 7: D-Erythrose 4-phosphate + D-Fructose 6-phosphate <=> Sedoheptulose 7-phosphate + D-Glyceraldehyde 3-phosphate. Reaction R08575 (DM76_2487), as in step 2 of module M00007.
(10) From the product of step 8: Sedoheptulose 1,7-bisphosphate => Sedoheptulose 7-phosphate. Reaction R01845. No gene is listed for this step.
(11) Sedoheptulose 7-phosphate + D-Glyceraldehyde 3-phosphate <=> D-Ribose 5-phosphate + D-Xylulose 5-phosphate. Reaction R01641 (DM76_251, DM76_252, tkt), as in step 3 of module M00007.
(12) D-Ribose 5-phosphate <=> D-Ribulose 5-phosphate. Reaction R01056 (rpiA, rpiB), as in step 5 of module M00007.
(13) From the product of step 11: D-Xylulose 5-phosphate <=> D-Ribulose 5-phosphate. Reaction R01529 (rpe), as in step 4 of module M00007.
(14) D-Ribulose 5-phosphate => D-Ribulose 1,5-bisphosphate. Reaction R01523. No gene is listed for this step.

C4-dicarboxylic acid cycle, NADP - malic enzyme type (module M00172, partly present):
(1) Phosphoenolpyruvate => Oxaloacetate. Orthophosphate + Oxaloacetate <=> H2O + Phosphoenolpyruvate + CO2 (R00345, EC 4.1.1.31). Catalysed by phosphoenolpyruvate carboxylase: DM76_2149.
(2) Oxaloacetate <=> (S)-Malate. Reaction R00343. No gene is listed for this step.
(3) (S)-Malate <=> Pyruvate + CO2. (S)-Malate + NADP+ <=> Pyruvate + CO2 + NADPH + H+ (R00216, EC 1.1.1.40). Catalysed by malate dehydrogenase (oxaloacetate-decarboxylating)(NADP+): maeB (DM76_1319), DM76_650.
(4) Pyruvate => Phosphoenolpyruvate. Reaction R00206. No gene is listed for this step.

Further reactions:
  Acetyl-CoA => Malonyl-CoA. ATP + Acetyl-CoA + HCO3- <=> ADP + Orthophosphate + Malonyl-CoA (R00742, EC 6.4.1.2). Catalysed by acetyl-CoA carboxylase, biotin carboxylase subunit: accC (DM76_4599), accC (DM76_675); acetyl-CoA carboxylase carboxyl transferase subunit alpha: accA (DM76_276); acetyl-CoA carboxylase carboxyl transferase subunit beta: accD (DM76_3993); acetyl-CoA carboxylase biotin carboxyl carrier protein: DM76_4600, accB (DM76_674).
  3-Hydroxypropionyl-CoA => Propenoyl-CoA. 3-Hydroxypropionyl-CoA <=> Propenoyl-CoA + H2O (R03045, EC 4.2.1.17). Catalysed by 3-hydroxyacyl-CoA dehydrogenase / enoyl-CoA hydratase / 3-hydroxybutyryl-CoA epimerase: DM76_1150.
  Crotonoyl-CoA <=> (S)-3-Hydroxybutanoyl-CoA. (S)-3-Hydroxybutanoyl-CoA <=> Crotonoyl-CoA + H2O (R03026, EC 4.2.1.17). Catalysed by 3-hydroxyacyl-CoA dehydrogenase / enoyl-CoA hydratase / 3-hydroxybutyryl-CoA epimerase: DM76_1150.
  (S)-3-Hydroxybutanoyl-CoA <=> Acetoacetyl-CoA. (S)-3-Hydroxybutanoyl-CoA + NAD+ <=> Acetoacetyl-CoA + NADH + H+ (R01975, EC 1.1.1.35). Catalysed by 3-hydroxyacyl-CoA dehydrogenase / enoyl-CoA hydratase / 3-hydroxybutyryl-CoA epimerase: DM76_1150; 3-hydroxyacyl-CoA dehydrogenase: DM76_1580, DM76_54, DM76_774.
  Acetoacetyl-CoA <=> Acetyl-CoA. 2 Acetyl-CoA <=> CoA + Acetoacetyl-CoA (R00238, EC 2.3.1.9). Catalysed by acetyl-CoA C-acetyltransferase: DM76_1151, DM76_3148, DM76_3153, DM76_52, DM76_585.
  Pyruvate => Phosphoenolpyruvate. ATP + Pyruvate + H2O <=> AMP + Phosphoenolpyruvate + Orthophosphate (R00199, EC 2.7.9.2). Catalysed by pyruvate, water dikinase: ppsA (DM76_164).
  Acetoacetyl-CoA <=> (R)-3-Hydroxybutanoyl-CoA. (R)-3-Hydroxybutanoyl-CoA + NADP+ <=> Acetoacetyl-CoA + NADPH + H+ (R01977, EC 1.1.1.36). Catalysed by acetoacetyl-CoA reductase: phbB-1 (DM76_3152), phbB (DM76_4244).
  Hydrogen peroxide => Oxygen. 2 Hydrogen peroxide <=> Oxygen + 2 H2O (R00009, EC 1.11.1.6). Catalysed by catalase: katB (DM76_3242).
  Glycine => L-Serine. 5,10-Methylenetetrahydrofolate + Glycine + H2O <=> Tetrahydrofolate + L-Serine (R00945, EC 2.1.2.1). Catalysed by glycine hydroxymethyltransferase: DM76_2365, glyA2 (DM76_4751).
  beta-D-Glucose 6-phosphate => D-Glucono-1,5-lactone 6-phosphate. beta-D-Glucose 6-phosphate + NAD+ <=> D-Glucono-1,5-lactone 6-phosphate + NADH + H+ (R10907, EC 1.1.1.363). Catalysed by glucose-6-phosphate 1-dehydrogenase: zwf.
  Acetate => Acetyl-CoA. ATP + Acetate + CoA <=> AMP + Diphosphate + Acetyl-CoA (R00235, EC 6.2.1.1). Catalysed by acetyl-CoA synthetase: DM76_2759, acs (DM76_4685).
  10-Formyltetrahydrofolate => 5,10-Methenyltetrahydrofolate. 5,10-Methenyltetrahydrofolate + H2O <=> 10-Formyltetrahydrofolate + H+ (R01655, EC 3.5.4.9). Catalysed by methylenetetrahydrofolate dehydrogenase (NADP+) / methenyltetrahydrofolate cyclohydrolase: DM76_2209.
  5,10-Methenyltetrahydrofolate => 5,10-Methylenetetrahydrofolate. 5,10-Methylenetetrahydrofolate + NADP+ <=> 5,10-Methenyltetrahydrofolate + NADPH (R01220, EC 1.5.1.5). Catalysed by methylenetetrahydrofolate dehydrogenase (NADP+) / methenyltetrahydrofolate cyclohydrolase: DM76_2209.
  5,10-Methylenetetrahydrofolate => 5-Methyltetrahydrofolate. 5-Methyltetrahydrofolate + NAD+ <=> 5,10-Methylenetetrahydrofolate + NADH + H+ (R07168, EC 1.5.1.54). Catalysed by methylenetetrahydrofolate reductase (NADH): metF (DM76_857).
  3-Oxopropanoate => Acetyl-CoA. 3-Oxopropanoate + CoA + NAD+ <=> Acetyl-CoA + CO2 + NADH + H+ (R00705, EC 1.2.1.18, 1.2.1.27). Catalysed by malonate-semialdehyde dehydrogenase (acetylating) / methylmalonate-semialdehyde dehydrogenase: mmsA (DM76_3401), mmsA (DM76_942).
  3-Oxopropanoate => Acetyl-CoA. 3-Oxopropanoate + CoA + NADP+ <=> Acetyl-CoA + CO2 + NADPH + H+ (R00706, EC 1.2.1.18). Catalysed by malonate-semialdehyde dehydrogenase (acetylating) / methylmalonate-semialdehyde dehydrogenase: mmsA.
  2-Dehydro-3-deoxy-D-gluconate => 2-Dehydro-3-deoxy-6-phospho-D-gluconate. ATP + 2-Dehydro-3-deoxy-D-gluconate <=> ADP + 2-Dehydro-3-deoxy-6-phospho-D-gluconate (R01541, EC 2.7.1.45). Catalysed by 2-dehydro-3-deoxygluconokinase: DM76_2819, DM76_3149.
  Glycerone => Glycerone phosphate. ATP + Glycerone <=> ADP + Glycerone phosphate (R01011, EC 2.7.1.29). Catalysed by triose/dihydroxyacetone kinase / FAD-AMP lyase (cyclizing): dak (DM76_2858).
  L-Serine => O-Acetyl-L-serine. L-Serine + Acetyl-CoA <=> O-Acetyl-L-serine + CoA (R00586, EC 2.3.1.30). Catalysed by serine O-acetyltransferase: cysE (DM76_283), DM76_3435, DM76_4353.
  D-Ribose 5-phosphate <=> 5-Phospho-alpha-D-ribose 1-diphosphate. ATP + D-Ribose 5-phosphate <=> AMP + 5-Phospho-alpha-D-ribose 1-diphosphate (R01049, EC 2.7.6.1). Catalysed by ribose-phosphate pyrophosphokinase: prs (DM76_1052).
  2-Oxoglutarate <=> L-Glutamate. L-Glutamate + NADP+ + H2O <=> 2-Oxoglutarate + Ammonia + NADPH + H+ (R00248, EC 1.4.1.3). Catalysed by glutamate dehydrogenase (NAD(P)+): DM76_615.
  Pyruvate => Acetyl-CoA. Pyruvate + CoA + NAD+ <=> Acetyl-CoA + CO2 + NADH + H+ (R00209, EC 1.2.1.104). Catalysed by pyruvate dehydrogenase E1 component: aceE (DM76_2212), aceE (DM76_4010); dihydrolipoyl dehydrogenase: lpdA; pyruvate dehydrogenase E2 component (dihydrolipoyllysine-residue acetyltransferase): aceF (DM76_2213).
  Succinate semialdehyde <=> 4-Hydroxybutanoic acid. 4-Hydroxybutanoic acid + NAD+ <=> Succinate semialdehyde + NADH + H+ (R01644, EC 1.1.1.61). Catalysed by 4-hydroxybutyrate dehydrogenase: DM76_2097.
  Crotonoyl-CoA => Butanoyl-CoA. Butanoyl-CoA + NAD+ <=> Crotonoyl-CoA + NADH + H+ (R01171, EC 1.3.1.44). Catalysed by enoyl-[acyl-carrier protein] reductase / trans-2-enoyl-CoA reductase (NAD+): DM76_2075.
  2-Oxoglutarate => Succinyl-CoA. 2-Oxoglutarate + CoA + NAD+ <=> Succinyl-CoA + CO2 + NADH + H+ (R08549, EC 1.2.1.105). Catalysed by 2-oxoglutarate dehydrogenase E1 component: sucA; dihydrolipoyl dehydrogenase: lpdA; 2-oxoglutarate dehydrogenase E2 component (dihydrolipoamide succinyltransferase): sucB.
  alpha-D-Glucose 6-phosphate <=> beta-D-Fructose 6-phosphate (R02740, EC 5.3.1.9). Catalysed by glucose-6-phosphate isomerase: DM76_65.
  L-Serine => Ammonia + Pyruvate. L-Serine <=> Pyruvate + Ammonia (R00220, EC 4.3.1.17, 4.3.1.19). Catalysed by L-serine dehydratase: DM76_1099; threonine dehydratase: psdht (DM76_127), ilvA (DM76_1564).
  Ammonia => Carbamoyl phosphate. ATP + Ammonia + HCO3- <=> ADP + Carbamoyl phosphate + H2O (R00150, EC 2.7.2.2). Catalysed by carbamate kinase: arcC (DM76_2993).
  Formate => CO2. Formate + NAD+ <=> H+ + CO2 + NADH (R00519, EC 1.17.1.9). Catalysed by formate dehydrogenase major subunit: DM76_1789, DM76_3960; formate dehydrogenase iron-sulfur subunit: DM76_1790, fdxH (DM76_3957); formate dehydrogenase subunit gamma: DM76_1791, DM76_3956.
  D-Gluconic acid => 6-Phospho-D-gluconate. ATP + D-Gluconic acid <=> ADP + 6-Phospho-D-gluconate (R01737, EC 2.7.1.12). Catalysed by gluconokinase: DM76_619.
  Formaldehyde => Formate. S-Formylglutathione + H2O <=> Formate + Glutathione (R00527, EC 3.1.2.12). Catalysed by S-formylglutathione hydrolase: fghA (DM76_1696).
  Formaldehyde => Formate. Formaldehyde + NAD+ + H2O <=> Formate + NADH + H+ (R00604, EC 1.2.1.46). Catalysed by glutathione-independent formaldehyde dehydrogenase: fdhA (DM76_4749).
  Formaldehyde => Formate. S-(Hydroxymethyl)glutathione + NAD+ <=> S-Formylglutathione + NADH + H+ (R06983, EC 1.1.1.284). Catalysed by S-(hydroxymethyl)glutathione dehydrogenase / alcohol dehydrogenase: DM76_1695.
  D-Glucono-1,5-lactone => D-Gluconic acid. D-Glucono-1,5-lactone + H2O <=> D-Gluconic acid (R01519, EC 3.1.1.17). Catalysed by gluconolactonase: DM76_4356.

Modules complete in this genome:
  Serine biosynthesis, glycerate-3P => serine (M00020)
  Citrate cycle, first carbon oxidation, oxaloacetate => 2-oxoglutarate (M00010)
  Citrate cycle, second carbon oxidation, 2-oxoglutarate => oxaloacetate (M00011)
  Glyoxylate cycle (M00012)
  Glycolysis, core module involving three-carbon compounds (M00002)
  PRPP biosynthesis, ribose-5P => PRPP (M00005)
  Glycolysis (Embden-Meyerhof pathway), glucose => pyruvate (M00001)
  Pentose phosphate pathway, non-oxidative phase, fructose-6P => ribose-5P (M00007)
  Entner-Doudoroff pathway, glucose-6P => glyceraldehyde-3P + pyruvate (M00008)
  Citrate cycle (TCA cycle, Krebs cycle) (M00009)
  Glycine cleavage system (M00621)
  Phosphate acetyltransferase-acetate kinase pathway, acetyl-CoA => acetate (M00579)
  CAM (Crassulacean acid metabolism), dark (M00168)
  Pyruvate oxidation, pyruvate => acetyl-CoA (M00307)
  Methylcitrate cycle (M00982)
